The Consensus Genome-Scale Metabolic Model of Yeast (hongzhonglu/digital_cell_course): Transport [er, g]
Organism: Saccharomyces cerevisiae S288C
41 reactions and 1 gene.

1. ceramide-2' (sphinganine:n-C24:0OH) transport
   ceramide-2' (C24) [endoplasmic reticulum] ⇌ ceramide-2' (C24) [Golgi]
   Evidence: PMID 12484746

2. ceramide-2' (sphinganine:n-C26:0OH) transport
   ceramide-2' (C26) [endoplasmic reticulum] ⇌ ceramide-2' (C26) [Golgi]
   Evidence: PMID 12484746

3. ceramide-3 (Phytosphingosine:n-C24:0OH) transport
   ceramide-3 (C24) [endoplasmic reticulum] ⇌ ceramide-3 (C24) [Golgi]
   Evidence: PMID 12484746

4. ceramide-3 (Phytosphingosine:n-C26:0OH) transport
   ceramide-3 (C26) [endoplasmic reticulum] ⇌ ceramide-3 (C26) [Golgi]
   Evidence: PMID 12484746

5. ceramide transport
   ceramide-1 (C24) [Golgi] ⇌ ceramide-1 (C24) [endoplasmic reticulum]

6. ceramide transport
   ceramide-2 (C24) [Golgi] ⇌ ceramide-2 (C24) [endoplasmic reticulum]

7. ceramide transport
   ceramide-4 (C24) [Golgi] ⇌ ceramide-4 (C24) [endoplasmic reticulum]

8. ceramide transport
   ceramide-1 (C26) [Golgi] ⇌ ceramide-1 (C26) [endoplasmic reticulum]

9. ceramide transport
   ceramide-2 (C26) [Golgi] ⇌ ceramide-2 (C26) [endoplasmic reticulum]

10. ceramide transport
   ceramide-4 (C26) [Golgi] ⇌ ceramide-4 (C26) [endoplasmic reticulum]

11. IPC transport
   inositol-P-ceramide A (C24) [Golgi] ⇌ inositol-P-ceramide A (C24) [endoplasmic reticulum]

12. IPC transport
   inositol-P-ceramide B (C24) [Golgi] ⇌ inositol-P-ceramide B (C24) [endoplasmic reticulum]

13. IPC transport
   inositol-P-ceramide B' (C24) [Golgi] ⇌ inositol-P-ceramide B' (C24) [endoplasmic reticulum]

14. IPC transport
   inositol-P-ceramide C (C24) [Golgi] ⇌ inositol-P-ceramide C (C24) [endoplasmic reticulum]

15. IPC transport
   inositol-P-ceramide D (C24) [Golgi] ⇌ inositol-P-ceramide D (C24) [endoplasmic reticulum]

16. IPC transport
   inositol-P-ceramide A (C26) [Golgi] ⇌ inositol-P-ceramide A (C26) [endoplasmic reticulum]

17. IPC transport
   inositol-P-ceramide B (C26) [Golgi] ⇌ inositol-P-ceramide B (C26) [endoplasmic reticulum]

18. IPC transport
   inositol-P-ceramide B' (C26) [Golgi] ⇌ inositol-P-ceramide B' (C26) [endoplasmic reticulum]

19. IPC transport
   inositol-P-ceramide C (C26) [Golgi] ⇌ inositol-P-ceramide C (C26) [endoplasmic reticulum]

20. IPC transport
   inositol-P-ceramide D (C26) [Golgi] ⇌ inositol-P-ceramide D (C26) [endoplasmic reticulum]

21. M(IP)2C transport
   inositol phosphomannosylinositol phosphoceramide A (C24) [Golgi] ⇌ inositol phosphomannosylinositol phosphoceramide A (C24) [endoplasmic reticulum]

22. M(IP)2C transport
   inositol phosphomannosylinositol phosphoceramide B (C24) [Golgi] ⇌ inositol phosphomannosylinositol phosphoceramide B (C24) [endoplasmic reticulum]

23. M(IP)2C transport
   inositol phosphomannosylinositol phosphoceramide B' (C24) [Golgi] ⇌ inositol phosphomannosylinositol phosphoceramide B' (C24) [endoplasmic reticulum]

24. M(IP)2C transport
   inositol phosphomannosylinositol phosphoceramide C (C24) [Golgi] ⇌ inositol phosphomannosylinositol phosphoceramide C (C24) [endoplasmic reticulum]

25. M(IP)2C transport
   inositol phosphomannosylinositol phosphoceramide D (C24) [Golgi] ⇌ inositol phosphomannosylinositol phosphoceramide D (C24) [endoplasmic reticulum]

26. M(IP)2C transport
   inositol phosphomannosylinositol phosphoceramide A (C26) [Golgi] ⇌ inositol phosphomannosylinositol phosphoceramide A (C26) [endoplasmic reticulum]

27. M(IP)2C transport
   inositol phosphomannosylinositol phosphoceramide B (C26) [Golgi] ⇌ inositol phosphomannosylinositol phosphoceramide B (C26) [endoplasmic reticulum]

28. M(IP)2C transport
   inositol phosphomannosylinositol phosphoceramide B' (C26) [Golgi] ⇌ inositol phosphomannosylinositol phosphoceramide B' (C26) [endoplasmic reticulum]

29. M(IP)2C transport
   inositol phosphomannosylinositol phosphoceramide C (C26) [Golgi] ⇌ inositol phosphomannosylinositol phosphoceramide C (C26) [endoplasmic reticulum]

30. M(IP)2C transport
   inositol phosphomannosylinositol phosphoceramide D (C26) [Golgi] ⇌ inositol phosphomannosylinositol phosphoceramide D (C26) [endoplasmic reticulum]

31. MIPC transport
   mannosylinositol phosphorylceramide A (C24) [Golgi] ⇌ mannosylinositol phosphorylceramide A (C24) [endoplasmic reticulum]

32. MIPC transport
   mannosylinositol phosphorylceramide B (C24) [Golgi] ⇌ mannosylinositol phosphorylceramide B (C24) [endoplasmic reticulum]

33. MIPC transport
   mannosylinositol phosphorylceramide B' (C24) [Golgi] ⇌ mannosylinositol phosphorylceramide B' (C24) [endoplasmic reticulum]

34. MIPC transport
   mannosylinositol phosphorylceramide C (C24) [Golgi] ⇌ mannosylinositol phosphorylceramide C (C24) [endoplasmic reticulum]

35. MIPC transport
   mannosylinositol phosphorylceramide D (C24) [Golgi] ⇌ mannosylinositol phosphorylceramide D (C24) [endoplasmic reticulum]

36. MIPC transport
   mannosylinositol phosphorylceramide A (C26) [Golgi] ⇌ mannosylinositol phosphorylceramide A (C26) [endoplasmic reticulum]

37. MIPC transport
   mannosylinositol phosphorylceramide B (C26) [Golgi] ⇌ mannosylinositol phosphorylceramide B (C26) [endoplasmic reticulum]

38. MIPC transport
   mannosylinositol phosphorylceramide B' (C26) [Golgi] ⇌ mannosylinositol phosphorylceramide B' (C26) [endoplasmic reticulum]

39. MIPC transport
   mannosylinositol phosphorylceramide C (C26) [Golgi] ⇌ mannosylinositol phosphorylceramide C (C26) [endoplasmic reticulum]

40. MIPC transport
   mannosylinositol phosphorylceramide D (C26) [Golgi] ⇌ mannosylinositol phosphorylceramide D (C26) [endoplasmic reticulum]

41. UDP-N-acetylglucosamine transporter YEA4
   UDP-N-acetyl-alpha-D-glucosamine [endoplasmic reticulum] ⇌ UDP-N-acetyl-alpha-D-glucosamine [Golgi]
   Genes: YEA4 [YEL004W]
   Note: added after new annotation (PR #142)